C_acetobutylicum (DriesClose/Validation-PaRMMoSaHN): fatty acid beta-oxidation I
Organism: an organism or community that the file does not name
60 reactions and 5 genes.

- CoA + 3-Oxoadipyl-CoA -> Acetyl-CoA + Succinyl-CoA in the cytosol. Succinyl-CoA:acetyl-CoA C-acyltransferase (EC 2.3.1.9, 2.3.1.16), encoded by BCPNCO_14705 or BCPNCO_19510.
- Acetyl-CoA + Propionyl-CoA <-> CoA + 2-Methylacetoacetyl-CoA in the cytosol. acetyl-CoA:propanoyl-CoA 2-C-acetyltransferase (EC 2.3.1.9, 2.3.1.16), encoded by BCPNCO_14705 or BCPNCO_19510.
- Acetyl-CoA + Butyryl-CoA <-> CoA + 3-Oxohexanoyl-CoA in the cytosol. butanoyl-CoA:acetyl-CoA C-butanoyltransferase (EC 2.3.1.9, 2.3.1.16), encoded by BCPNCO_14705 or BCPNCO_19510.
- NAD + (S)-Hydroxyhexanoyl-CoA <-> H+ + NADH + 3-Oxohexanoyl-CoA in the cytosol. (S)-Hydroxyhexanoyl-CoA:NAD+ oxidoreductase (EC 1.1.1.35), encoded by BCPNCO_13885.
- Acetyl-CoA + Octanoyl-CoA <-> CoA + 3-Oxodecanoyl-CoA in the cytosol. Octanoyl-CoA:acetyl-CoA C-acyltransferase (EC 2.3.1.9, 2.3.1.16), encoded by BCPNCO_14705 or BCPNCO_19510.
- NAD + (S)-Hydroxydecanoyl-CoA <-> H+ + NADH + 3-Oxodecanoyl-CoA in the cytosol. (S)-Hydroxydecanoyl-CoA:NAD+ oxidoreductase (EC 1.1.1.35), encoded by BCPNCO_13885.
- Acetyl-CoA + Myristoyl-CoA <-> CoA + 3-Oxopalmitoyl-CoA in the cytosol. myristoyl-CoA:acetylCoA C-myristoyltransferase (EC 2.3.1.9, 2.3.1.16), encoded by BCPNCO_14705 or BCPNCO_19510.
- NAD + (S)-3-Hydroxyhexadecanoyl-CoA <-> H+ + NADH + 3-Oxopalmitoyl-CoA in the cytosol. (S)-3-Hydroxyhexadecanoyl-CoA:NAD+ oxidoreductase (EC 1.1.1.35), encoded by BCPNCO_13885.
- Acetyl-CoA + Decanoyl-CoA <-> CoA + 3-Oxododecanoyl-CoA in the cytosol. Decanoyl-CoA:acetyl-CoA C-acyltransferase (EC 2.3.1.9, 2.3.1.16), encoded by BCPNCO_14705 or BCPNCO_19510.
- NAD + (S)-3-Hydroxydodecanoyl-CoA <-> H+ + NADH + 3-Oxododecanoyl-CoA in the cytosol. (S)-3-Hydroxydodecanoyl-CoA:NAD+ oxidoreductase (EC 1.1.1.35), encoded by BCPNCO_13885.
- Acetyl-CoA + Hexanoyl-CoA <-> CoA + 3-Oxooctanoyl-CoA in the cytosol. Hexanoyl-CoA:acetyl-CoA C-acyltransferase (EC 2.3.1.9, 2.3.1.16), encoded by BCPNCO_14705 or BCPNCO_19510.
- NAD + (S)-Hydroxyoctanoyl-CoA <-> H+ + NADH + 3-Oxooctanoyl-CoA in the cytosol. (S)-Hydroxyoctanoyl-CoA:NAD+ oxidoreductase (EC 1.1.1.35), encoded by BCPNCO_13885.
- CoA + Benzoyl acetyl-CoA <-> H+ + Acetyl-CoA + Benzoyl-CoA in the cytosol. rxn03796 (EC 2.3.1.9, 2.3.1.16), encoded by BCPNCO_14705 or BCPNCO_19510.
- Acetyl-CoA + Acyl-CoA <-> CoA + 3-Oxoacyl-CoA in the cytosol. Acyl-CoA:acetyl-CoA C-acyltransferase (EC 2.3.1.9, 2.3.1.16), encoded by BCPNCO_14705 or BCPNCO_19510.
- NAD + (S)-3-Hydroxyacyl-CoA <-> H+ + NADH + 3-Oxoacyl-CoA in the cytosol. (3S)-3-Hydroxyacyl-CoA:NAD+ oxidoreductase (EC 1.1.1.35), encoded by BCPNCO_13885.
- Acetyl-CoA + Lauroyl-CoA <-> CoA + 3-Oxotetradecanoyl-CoA in the cytosol. Lauroyl-CoA:acetyl-CoA C-acyltransferase (EC 2.3.1.9, 2.3.1.16), encoded by BCPNCO_14705 or BCPNCO_19510.
- H+ + NADH + 3-Oxotetradecanoyl-CoA -> NAD + (S)-3-Hydroxytetradecanoyl-CoA in the cytosol. (S)-3-Hydroxytetradecanoyl-CoA:NAD+ oxidoreductase (EC 1.1.1.35), encoded by BCPNCO_13885.
- (S)-3-Hydroxytetradecanoyl-CoA <-> H2O + (2E)-Tetradecenoyl-CoA in the cytosol. (S)-3-Hydroxytetradecanoyl-CoA hydro-lyase (EC 4.2.1.74), encoded by BCPNCO_13905.
- Acetyl-CoA + OPC6-CoA <-> CoA + 3-Oxo-OPC8-CoA in the cytosol. rxn07681 (EC 2.3.1.9, 2.3.1.16), encoded by BCPNCO_14705 or BCPNCO_19510.
- NAD + 3-Hydroxy-OPC8-CoA <-> H+ + NADH + 3-Oxo-OPC8-CoA in the cytosol. rxn07680 (EC 1.1.1.35), encoded by BCPNCO_13885.
- Acetyl-CoA + OPC4-CoA <-> CoA + 3-Oxo-OPC6-CoA in the cytosol. rxn07685 (EC 2.3.1.9, 2.3.1.16), encoded by BCPNCO_14705 or BCPNCO_19510.
- NAD + 3-Hydroxy-OPC6-CoA <-> H+ + NADH + 3-Oxo-OPC6-CoA in the cytosol. rxn07684 (EC 1.1.1.35), encoded by BCPNCO_13885.
- Acetyl-CoA + (+)-7-Isojasmonic acid CoA <-> CoA + 3-Oxo-OPC4-CoA in the cytosol. rxn07689 (EC 2.3.1.9, 2.3.1.16), encoded by BCPNCO_14705 or BCPNCO_19510.
- NAD + 3-Hydroxy-OPC4-CoA <-> H+ + NADH + 3-Oxo-OPC4-CoA in the cytosol. rxn07688 (EC 1.1.1.35), encoded by BCPNCO_13885.
- Acetyl-CoA + (4Z,7Z,10Z,13Z,16Z,19Z)-Docosahexaenoyl-CoA <-> CoA + (6Z,9Z,12Z,15Z,18Z,21Z)-3-Oxotetracosahexa-6,9,12,15,18,21-enoyl-CoA in the cytosol. rxn07727 (EC 2.3.1.9, 2.3.1.16), encoded by BCPNCO_14705 or BCPNCO_19510.
- Acetyl-CoA + (4Z,7Z,10Z,13Z,16Z)-Docosapentaenoyl-CoA <-> CoA + (6Z,9Z,12Z,15Z,18Z)-3-Oxotetracosapenta-6,9,12,15,18-enoyl-CoA in the cytosol. rxn07743 (EC 2.3.1.9, 2.3.1.16), encoded by BCPNCO_14705 or BCPNCO_19510.
- CoA + 7-Methyl-3-oxo-6-octenoyl-CoA <-> Acetyl-CoA + 5-Methylhex-4-enoyl-CoA in the cytosol. 7-methyl-3-oxo-6-octenoyl-CoA:acetyl-CoA C-acyltransferase (EC 2.3.1.9, 2.3.1.16), encoded by BCPNCO_14705 or BCPNCO_19510.
- CoA + 5-Methyl-3-oxo-4-hexenoyl-CoA <-> H+ + Acetyl-CoA + Dimethylacryloyl-CoA in the cytosol. 3-methylcrotonyl-CoA:acetyl-CoA C-acyltransferase (EC 2.3.1.9, 2.3.1.16), encoded by BCPNCO_14705 or BCPNCO_19510.
- 3-Hydroxyisovaleryl-CoA <-> H2O + H+ + Dimethylacryloyl-CoA in the cytosol. 3-Hydroxyisopentyl-CoA hydro-lyase (EC 4.2.1.17), encoded by BCPNCO_13905.
- NAD + (S)-3-Hydroxybutyryl-CoA <-> H+ + NADH + Acetoacetyl-CoA in the cytosol. (S)-3-Hydroxybutanoyl-CoA:NAD+ oxidoreductase (EC 1.1.1.35), encoded by BCPNCO_13885.
- 3-Hydroxypropanoyl-CoA <-> H2O + Acrylyl-CoA in the cytosol. 3-Hydroxypropionyl-CoA hydro-lyase (EC 4.2.1.116), encoded by BCPNCO_13905.
- (S)-3-Hydroxydodecanoyl-CoA <-> H2O + (2E)-Dodecenoyl-CoA in the cytosol. (S)-3-Hydroxydodecanoyl-CoA hydro-lyase (EC 4.2.1.74), encoded by BCPNCO_13905.
- 2-methyl-3-hydroxy-butyryl-CoA <-> H2O + Tiglyl-CoA in the cytosol. (2S,3S)-3-Hydroxy-2-methylbutanoyl-CoA hydro-liase (EC 4.2.1.17), encoded by BCPNCO_13905.
- H2O + H+ + Tiglyl-CoA <-> 3-Hydroxy-2-methyl-butyryl-CoA in the cytosol. Enoyl-CoA-hydratase-1 (EC 4.2.1.17), encoded by BCPNCO_13905.
- H2O + Methacrylyl-CoA <-> (S)-3-Hydroxyisobutyryl-CoA in the cytosol. (S)-3-Hydroxyisobutyryl-CoA hydro-lyase (EC 4.2.1.17), encoded by BCPNCO_13905.
- (S)-3-Hydroxyhexadecanoyl-CoA <-> H2O + (2E)-Hexadecenoyl-CoA in the cytosol. (S)-3-Hydroxyhexadecanoyl-CoA hydro-lyase (EC 4.2.1.74), encoded by BCPNCO_13905.
- (S)-Hydroxydecanoyl-CoA <-> H2O + (2E)-Decenoyl-CoA in the cytosol. (S)-Hydroxydecanoyl-CoA hydro-lyase (EC 4.2.1.74), encoded by BCPNCO_13905.
- (S)-Hydroxyoctanoyl-CoA <-> H2O + (2E)-Octenoyl-CoA in the cytosol. (S)-Hydroxyoctanoyl-CoA hydro-lyase (EC 4.2.1.74), encoded by BCPNCO_13905.
- (S)-Hydroxyhexanoyl-CoA <-> H2O + (2E)-Hexenoyl-CoA in the cytosol. (S)-Hydroxyhexanoyl-CoA hydro-lyase (EC 4.2.1.74), encoded by BCPNCO_13905.
- NAD + 3alpha,7alpha,24-Trihydroxy-5beta-cholestanoyl-CoA <-> H+ + NADH + 3alpha,7alpha-Dihydroxy-5beta-24-oxocholestanoyl-CoA in the cytosol. 3alpha,7alpha,24-trihydroxy-5beta-cholestanoyl-CoA:NAD+ oxidoreductase (EC 1.1.1.35), encoded by BCPNCO_13885.
- CoA + 3alpha,7alpha-Dihydroxy-5beta-24-oxocholestanoyl-CoA -> Propionyl-CoA + Chenodeoxyglycocholoyl-CoA in the cytosol. acetyl-CoA C-acyltransferase, putative / 3-ketoacyl-CoA thiolase, putative (EC 2.3.1.9, 2.3.1.16), encoded by BCPNCO_14705 or BCPNCO_19510.
- NAD + 3alpha,7alpha,12alpha,24-Tetrahydroxy-5beta-cholestanoyl-CoA <-> H+ + NADH + 3alpha,7alpha,12alpha-Trihydroxy-5beta-24-oxocholestanoyl-CoA in the cytosol. 3alpha,7alpha,12alpha,24-tetrahydroxy-5beta-cholestanoyl-CoA:NAD+ oxidoreductase (EC 1.1.1.35), encoded by BCPNCO_13885.
- NAD + (24R,25R)-3alpha,7alpha,12alpha,24-Tetrahydroxy-5beta-cholestan-26- oyl-CoA <-> H+ + NADH + 3alpha,7alpha,12alpha-Trihydroxy-5beta-24-oxocholestanoyl-CoA in the cytosol. 3alpha,7alpha,12alpha,24-tetrahydroxy-5beta-cholestanoyl-CoA:NAD+ oxidoreductase (EC 1.1.1.35), encoded by BCPNCO_13885.
- NAD + (Hydroxymethylphenyl)succinyl-CoA <-> H+ + NADH + Benzoylsuccinyl-CoA in the cytosol. (3S)-3-Hydroxyacyl-CoA:NAD+ oxidoreductase (EC 1.1.1.35), encoded by BCPNCO_13885.
- H2O + cis-2-Methyl-5-isopropylhexa-2,5-dienoyl-CoA <-> 3-Hydroxy-2,6-dimethyl-5-methylene-heptanoyl-CoA in the cytosol. cis-2-Methyl-5-isopropylhexa-2,5-dienoyl-CoA hydro-lyase (EC 4.2.1.17), encoded by BCPNCO_13905.
- H2O + trans-2-Methyl-5-isopropylhexa-2,5-dienoyl-CoA <-> 3-Hydroxy-2,6-dimethyl-5-methylene-heptanoyl-CoA in the cytosol. trans-2-Methyl-5-isopropylhexa-2,5-dienoyl-CoA hydro-lyase (EC 4.2.1.17), encoded by BCPNCO_13905.
- H+ + NADH + 3-Oxoadipyl-CoA -> NAD + (3S)-3-Hydroxyadipyl-CoA in the cytosol. (S)-3-hydroxyacyl-CoA:NAD+ oxidoreductase (EC 1.1.1.35), encoded by BCPNCO_13885.
- H2O + 5-Carboxy-2-pentenoyl-CoA <-> H+ + (3S)-3-Hydroxyadipyl-CoA in the cytosol. (3S)-3-hydroxyacyl-CoA hydro-lyase (EC 4.2.1.17), encoded by BCPNCO_13905.
- (S)-3-Hydroxyacyl-CoA <-> H2O + trans-2-Enoyl-CoA in the cytosol. (3S)-3-Hydroxyacyl-CoA hydro-lyase (EC 4.2.1.74), encoded by BCPNCO_13905.
- (R)-3-Hydroxyacyl-CoA <-> H2O + cis-2,3-Dehydroacyl-CoA in the cytosol. (3R)-3-Hydroxyacyl-CoA hydro-lyase (EC 4.2.1.17), encoded by BCPNCO_13905.
- 3-Hydroxy-OPC8-CoA <-> H2O + trans-2-Enoyl-OPC8-CoA in the cytosol. rxn07679 (EC 4.2.1.74), encoded by BCPNCO_13905.
- 3-Hydroxy-OPC6-CoA <-> H2O + trans-2-Enoyl-OPC6-CoA in the cytosol. rxn07683 (EC 4.2.1.74), encoded by BCPNCO_13905.
- 3-Hydroxy-OPC4-CoA <-> H2O + trans-2-Enoyl-OPC4-CoA in the cytosol. rxn07687 (EC 4.2.1.74), encoded by BCPNCO_13905.
- H2O + (2E)-5-Methylhexa-2,4-dienoyl-CoA <-> 3-Hydroxy-5-methylhex-4-enoyl-CoA in the cytosol. 3-hydroxy-5-methylhex-4-enoyl-CoA hydro-lyase (EC 4.2.1.17), encoded by BCPNCO_13905.
- NAD + 3-Hydroxy-5-methylhex-4-enoyl-CoA <-> H+ + NADH + 5-Methyl-3-oxo-4-hexenoyl-CoA in the cytosol. 3-hydroxy-5-methylhex-4-enoyl-CoA:NAD+ oxidoreductase (EC 1.1.1.35), encoded by BCPNCO_13885.
- (S)-3-Hydroxyoctadecanoyl-CoA <-> H2O + (2E)-Octadecenoyl-CoA in the cytosol. 3-hydroxyacyl-CoA dehydratase (3-hydroxyoctadecanoyl-CoA) (EC 4.2.1.17), encoded by BCPNCO_13905.
- NAD + (S)-3-Hydroxyoctadecanoyl-CoA -> H+ + NADH + 3-Oxostearoyl-CoA in the cytosol. 3-hydroxyacyl-CoA dehydrogenase (3-oxooctadecanoyl-CoA) (EC 1.1.1.35), encoded by BCPNCO_13885.
- CoA + 3-Oxostearoyl-CoA -> H+ + Acetyl-CoA + Palmitoyl-CoA in the cytosol. 3-ketoacyl-CoA thiolase (EC 2.3.1.9, 2.3.1.16), encoded by BCPNCO_14705 or BCPNCO_19510.
- H2O + H+ + Methacrylyl-CoA <-> 3-Hydroxyisobutyryl-CoA in the cytosol. Enoyl-CoA hydratase (EC 4.2.1.17), encoded by BCPNCO_13905.
- NAD + (2R)-3-hydroxy-2-methylpropanoate <-> H+ + NADH + (2S)-2-methyl-3-oxopropanoate in the cytosol. 3-Hydroxy-2-methylpropanoate:NAD+ oxidoreductase (EC 1.1.1.35), encoded by BCPNCO_13885 or BCPNCO_17085.

Genes: BCPNCO_14705, BCPNCO_19510, BCPNCO_13885, BCPNCO_13905, BCPNCO_17085